One subsystem of EMBL GEMs Bacteroides fluxus YIT 12057, a genome-scale metabolic model of Bacteroides fluxus YIT 12057: 4 reactions and 5 genes.
The model file names no subsystems; reactions are grouped by the subsystem or pathway that their identifiers have in BiGG, VMH, KEGG or MetaCyc, so a group may be only a fragment of its pathway.

1. Fumarate reductase / succinate dehydrogenase (irreversible) (periplasmic, membrane potential dissipating)
   Menaquinone 8 [cytosol] + Succinate [cytosol] + 2 H+ [periplasm] => Fumarate [cytosol] + 2 H+ [cytosol] + Menaquinol 8 [cytosol]
   Genes: HMPREF9446_RS09860 [WP_009125483_1] and HMPREF9446_RS09865 [WP_009125484_1] and HMPREF9446_RS09870 [WP_009125485_1]

2. Isobutyryl-CoA mutase, EC 5.4.99.13
   Butanoyl-CoA <=> Isobutyryl-CoA  (cytosol)

3. Inositol 2-dehydrogenase, EC 1.1.1.18
   Myo-Inositol + Nicotinamide adenine dinucleotide => H+ + Nicotinamide adenine dinucleotide - reduced + 2-Inosose  (cytosol)
   Genes: HMPREF9446_RS04995 [WP_009124343_1]

4. Pyruvate,phosphate dikinase., EC 2.7.9.1
   ATP + Phosphate + Pyruvate => AMP + H+ + Phosphoenolpyruvate + Diphosphate  (cytosol)
   Genes: ppdK [WP_009126652_1]

Subsystem: Central Metabolism